KG10 (YunliEricHsieh/IMIC): Porphyrin and chlorophyll metabolism
Organism: an organism or community that the file does not name
9 reactions and 8 genes.
The model file names no subsystems; reactions are grouped by the subsystem or pathway that their identifiers have in BiGG, VMH, KEGG or MetaCyc, so a group may be only a fragment of its pathway.

1. Uroporphyrinogen I carboxy-lyase (rxn03384_c0), EC 4.1.1.37
   4 H+ + UroporphyrinogenI => 4 CO2 + CoproporphyrinogenI  (cytosol)
   Genes: gene-HLX51_07345

2. protoheme IX farnesyltransferase (rxn05120_c0), EC 2.5.1.-
   H2O + Heme + Farnesyldiphosphate => PPi + H+ + hemeO  (cytosol)
   Genes: gene-HLX51_13480

3. 5-aminolevulinate hydro-lyase (adding 5-aminolevulinate and cyclizing; porphobilinogen-forming) (rxn00029_c0), EC 4.2.1.24
   2 5-Aminolevulinate => 2 H2O + H+ + Porphobilinogen  (cytosol)
   Genes: gene-HLX51_07370

4. porphobilinogen:(4-[2-carboxyethyl]-3-[carboxymethyl]pyrrol-2-yl)methyltransferase (hydrolysing) (rxn00060_c0), EC 4.3.1.8, 2.5.1.61
   H2O + 4 Porphobilinogen => 4 NH3 + Hydroxymethylbilane  (cytosol)
   Genes: gene-HLX51_07360

5. Hydroxymethylbilane hydro-lyase(cyclizing) (rxn02264_c0), EC 4.2.1.75
   Hydroxymethylbilane <=> H2O + UroporphyrinogenIII  (cytosol)
   Genes: gene-HLX51_07365

6. Uroporphyrinogen-III carboxy-lyase (rxn02288_c0), EC 4.1.1.37
   4 H+ + UroporphyrinogenIII => 4 CO2 + CoproporphyrinogenIII  (cytosol)
   Genes: gene-HLX51_07345

7. (S)-4-Amino-5-oxopentanoate 4,5-aminomutase (rxn01629_c0), EC 5.4.3.8
   5-Aminolevulinate <=> L-Glutamate1-semialdehyde  (cytosol)
   Genes: (gene-HLX51_07375 and gene-HLX51_14305) or gene-HLX51_14305

8. Protoporphyrinogen-IX:oxygen oxidoreductase (rxn02304_c0), EC 1.3.3.4
   3 O2 + 2 ProtoporphyrinogenIX => 6 H2O + 2 Protoporphyrin  (cytosol)
   Genes: gene-HLX51_07350

9. protoporphyrinogen oxidase (rxn20627_c0), EC 1.3.3.4
   3 O2 + ProtoporphyrinogenIX => 3 H2O2 + Protoporphyrin  (cytosol)
   Genes: gene-HLX51_07350

Genes: gene-HLX51_07345, gene-HLX51_07360, gene-HLX51_07365, gene-HLX51_13480, gene-HLX51_07370, gene-HLX51_07375, gene-HLX51_14305, gene-HLX51_07350